L_lactis_3A (DriesClose/Validation-PaRMMoSaHN): stachyose degradation
Organism: an organism or community that the file does not name
9 reactions and 6 genes.

1. UDP-N-acetyl-D-glucosamine 4-epimerase (rxn00295_c0), EC 5.1.3.2
   UDP-N-acetylglucosamine ⇌ UDP-N-acetyl-D-galactosamine  (cytosol)
   Genes: EABAIN_01245 or EABAIN_11010
   KEGG R00418; MetaNetX MNXR105027

2. ATP:D-galactose 1-phosphotransferase (rxn00808_c0), EC 2.7.1.6
   ATP + Galactose → H+ + ADP + D-Galactose 1-phosphate  (cytosol)
   Genes: EABAIN_11030
   KEGG R01092; MetaNetX MNXR99985

3. UTP:alpha-D-galactose-1-phosphate uridylyltransferase (rxn00355_c0), EC 2.7.7.64, 2.7.7.10
   UTP + D-Galactose 1-phosphate ⇌ PPi + UDP-galactose  (cytosol)
   Genes: EABAIN_04475
   KEGG R00502; MetaNetX MNXR100014

4. UDPglucose 4-epimerase (rxn00214_c0), EC 5.1.3.2
   UDP-glucose ⇌ UDP-galactose  (cytosol)
   Genes: EABAIN_11010
   MetaNetX MNXR105057

5. UDPglucose:alpha-D-galactose-1-phosphate uridylyltransferase (rxn00701_c0), EC 2.7.7.12
   UDP-glucose + D-Galactose 1-phosphate ⇌ Glucose-1-phosphate + UDP-galactose  (cytosol)
   Genes: EABAIN_11025
   MetaNetX MNXR105090

6. UTP:alpha-D-glucose-1-phosphate uridylyltransferase (rxn00213_c0), EC 2.7.7.64, 2.7.7.9
   UTP + Glucose-1-phosphate ⇌ PPi + UDP-glucose  (cytosol)
   Genes: EABAIN_07200
   MetaNetX MNXR100022

7. dTDPglucose 4-epimerase (rxn02138_c0), EC 5.1.3.2
   dTDPglucose ⇌ dTDP-galactose  (cytosol)
   Genes: EABAIN_11010
   KEGG R02984; MetaNetX MNXR107867

8. ATP:D-galactose 1-phosphotransferase (rxn15120_c0), EC 2.7.1.6
   ATP + beta D-Galactose → H+ + ADP + D-Galactose 1-phosphate  (cytosol)
   Genes: EABAIN_11030

9. ATP:D-galactose 1-phosphotransferase (rxn15121_c0), EC 2.7.1.6
   ATP + alpha-D-Galactose → H+ + ADP + D-Galactose 1-phosphate  (cytosol)
   Genes: EABAIN_11030

Genes: EABAIN_07200, EABAIN_11010, EABAIN_01245, EABAIN_04475, EABAIN_11025, EABAIN_11030